all-trans-farnesol biosynthesis in an organism or community that the file does not name
Subsystem of AOryzifermentans (Anna-cell/mimeco), a genome-scale metabolic model of an organism or community that the file does not name. It holds 4 reactions and 1 gene.

- Isopentenyldiphosphate <=> DMAPP in the cytosol. Isopentenyl-diphosphate delta3-delta2-isomerase (EC 5.3.3.2), no gene assigned.
- Isopentenyldiphosphate + DMAPP <=> PPi + H+ + Geranyldiphosphate in the cytosol. Dimethylallyl-diphosphate:isopentenyl-diphosphate (EC 2.5.1.1), encoded by WP_089179132.1.
- Isopentenyldiphosphate + Geranyldiphosphate => PPi + H+ + Farnesyldiphosphate in the cytosol. Geranyl-diphosphate:isopentenyl-diphosphate geranyltrans-transferase (EC 2.5.1.10), encoded by WP_089179132.1.
- Isopentenyl phosphate <=> DMAP in the cytosol. Isopentenyl phosphate isomerase (EC 5.3.3.2), no gene assigned.